One subsystem of Streptococcus pneumoniae TIGR4 (ModelSEED/ProjectNotebooks), a genome-scale metabolic model of Streptococcus pneumoniae TIGR4: 13 reactions and 17 genes.
The model file names no subsystems; reactions are grouped by the subsystem or pathway that their identifiers have in BiGG, VMH, KEGG or MetaCyc, so a group may be only a fragment of its pathway.

1. D-Ribose 1,5-phosphomutase, EC 5.4.2.2, 5.4.2.7
   Ribose 1-phosphate <=> ribose-5-phosphate  (cytosol)
   Genes: peg_767

2. ATP:D-ribose-5-phosphate pyrophosphotransferase, EC 2.7.6.1
   ribose-5-phosphate + ATP <=> PRPP + AMP  (cytosol)
   Genes: peg_25 or peg_1014

3. D-Ribose-5-phosphate ketol-isomerase, EC 5.3.1.6
   ribose-5-phosphate <=> D-Ribulose5-phosphate  (cytosol)
   Genes: peg_766

4. D-Ribulose-5-phosphate 3-epimerase, EC 5.1.3.1
   D-Ribulose5-phosphate <=> D-Xylulose5-phosphate  (cytosol)
   Genes: peg_1857 or peg_1504

5. Sedoheptulose-7-phosphate:D-glyceraldehyde-3-phosphate, EC 2.2.1.1
   Glyceraldehyde3-phosphate + Sedoheptulose7-phosphate <=> D-Xylulose5-phosphate + ribose-5-phosphate  (cytosol)
   Genes: peg_1993 or peg_1992 or peg_1902 or peg_2209

6. 2-Deoxy-D-ribose 1-phosphate 1,5-phosphomutase, EC 5.4.2.7
   deoxyribose-1-phosphate <=> deoxyribose-5-phosphate  (cytosol)
   Genes: peg_767

7. 2-Deoxy-D-ribose-5-phosphate acetaldehyde-lyase, EC 4.1.2.4
   deoxyribose-5-phosphate <=> Glyceraldehyde3-phosphate + Acetaldehyde  (cytosol)
   Genes: peg_781

8. 2-dehydro-3-deoxy-D-gluconate-6-phosphate, EC 4.1.2.-, 4.1.2.14
   2-Keto-3-deoxy-6-phosphogluconate <=> Glyceraldehyde3-phosphate + Pyruvate  (cytosol)
   Genes: peg_300

9. Sedoheptulose-7-phosphate:D-glyceraldehyde-3-phosphate, EC 2.2.1.2
   Glyceraldehyde3-phosphate + Sedoheptulose7-phosphate <=> D-fructose-6-phosphate + D-Erythrose4-phosphate  (cytosol)
   Genes: peg_238

10. beta-D-Glucose-6-phosphate:NADP+ 1-oxoreductase, EC 1.1.1.49
   beta-D-Glucose 6-phosphate + NADP <=> H+ + 6-phospho-D-glucono-1-5-lactone + NADPH  (cytosol)
   Genes: peg_1155

11. 6-Phospho-D-glucono-1,5-lactone lactonohydrolase, EC 3.1.1.31
   H2O + 6-phospho-D-glucono-1-5-lactone <=> H+ + 6-Phospho-D-gluconate  (cytosol)
   Genes: peg_1404

12. 6-Phospho-D-gluconate:NADP+ 2-oxidoreductase (decarboxylating), EC 1.1.1.351, 1.1.1.44
   6-Phospho-D-gluconate + NADP => D-Ribulose5-phosphate + CO2 + NADPH  (cytosol)
   Genes: peg_349

13. ATP:2-dehydro-3-deoxy-D-gluconate 6-phosphotransferase, EC 2.7.1.178, 2.7.1.45
   2-keto-3-deoxygluconate + ATP <=> ADP + 2-Keto-3-deoxy-6-phosphogluconate  (cytosol)
   Genes: peg_301

Subsystem: Pentose phosphate pathway